One subsystem of AGORA2 Mycobacterium avium subsp paratuberculosis K 10, a genome-scale metabolic model of Mycobacterium avium subsp paratuberculosis K 10, version 2.01: 18 reactions and 32 genes.
Reactions are grouped by the subsystem they have in other AGORA2 strains.

reaction | equation | compartment | EC | gene rule | PMID
Lysine biosynthesis AAA pathway 2/AcetylCoA to Lysine | N2-Acetyl-L-aminoadipyl-delta-phosphate + NADPH -> N2-Acetyl-L-aminoadipate semialdehyde + NADP+ + phosphate | cytoplasm | - | MAP_RS01570 or WP_003877006.1 | -
Acetyl-L,L-diaminopimelate aminotransferase | 2-Oxoglutarate + N6-Acetyl-LL-2,6-diaminoheptanedioate <-> N Acetyl L 2 amino 6 oxopimelate + L-glutamate | cytoplasm | 2.6.1.- | 262316.17.2886.peg | -
succinyldiaminopimelate transaminase | 2-Oxoglutarate + N-Succinyl-LL-2,6-diaminoheptanedioate <-> L-glutamate + N-Succinyl-2-L-amino-6-oxoheptanedioate | cytoplasm | 2.6.1.17 | 262316.17.2771_9.peg | -
N2-(D-1-carboxylethyl)-L-lysine:NADP+ oxidoreductase (L-lysine-forming) | H2O + Lysopine + NADP+ <-> H+ + L-lysine + NADPH + Pyruvate | cytoplasm | - | WP_003873710.1 or MAP_RS20465 | -
lysine decarboxylase | H+ + L-lysine -> 1,5-Diaminopentane + CO2 | cytoplasm | 4.1.1.18 | MAP_RS10900 | -
L-lysine:oxygen 6-oxidoreductase (deaminating) | H2O + L-lysine + O2 -> L-allysine + Hydrogen peroxide + Ammonium | cytoplasm | - | MAP_RS08280 | -
Lysine racemase | L-lysine <-> D-lysine | cytoplasm | - | MAP_RS04040 or MAP_RS08725 | -
D-2,6-Diaminohexanoic acid 5,6-aminomutase | D-lysine <-> 2,5-Diaminohexanoate | cytoplasm | - | WP_003873666.1 | -
4-hydroxy-tetrahydrodipicolinate synthase | L-Aspartate 4-semialdehyde + Pyruvate <-> 4-hydroxy-tetrahydrodipicolinate + H2O + H+ | cytoplasm | - | 262316.17.1115.peg or 262316.17.2540.peg or 262316.17.3034.peg | -
4-hydroxy-tetrahydrodipicolinate reductase | 4-hydroxy-tetrahydrodipicolinate + H+ + NADH <-> H2O + NAD+ + 2,3,4,5-Tetrahydrodipicolinate | cytoplasm | - | 262316.17.3049.peg | -
2,3,4,5-Tetrahydrodipicolinate:NAD+ oxidoreductase | NAD+ + 2,3,4,5-Tetrahydrodipicolinate <-> 2,3-Dihydrodipicolinate + H+ + NADH | cytoplasm | - | WP_010949762.1 or WP_003876758.1 or WP_033706194.1 or WP_003873382.1 or WP_003874411.1 or WP_003872386.1 | -
dihydrodipicolinate reductase (NADPH) | 2,3-Dihydrodipicolinate + H+ + NADPH -> NADP+ + 2,3,4,5-Tetrahydrodipicolinate | cytoplasm | 1.3.1.26 | WP_010949762.1 or WP_003876758.1 or WP_033706194.1 or WP_003873382.1 or WP_003874411.1 or WP_003872386.1 | -
tetrahydrodipicolinate succinylase | H2O + Succinyl-CoA + 2,3,4,5-Tetrahydrodipicolinate -> CoA + N-Succinyl-2-L-amino-6-oxoheptanedioate | cytoplasm | 2.3.1.117 | 262316.17.2739.peg | -
N-acetyl-L,L-diaminopimelate deacetylase | H2O + N6-Acetyl-LL-2,6-diaminoheptanedioate <-> LL-2,6-Diaminoheptanedioate + Acetate | cytoplasm | 3.5.1.47 | 262316.17.3009_17.peg | -
diaminopimelate epimerase | LL-2,6-Diaminoheptanedioate <-> meso-2,6-Diaminoheptanedioate | cytoplasm | 5.1.1.7 | WP_003878625.1 or MAP_RS14530 | -
diaminopimelate decarboxylase | meso-2,6-Diaminoheptanedioate + H+ -> CO2 + L-lysine | cytoplasm | 4.1.1.20 | MAP_RS12595 or MAP_RS05000 or WP_003877287.1 or WP_003872736.1 or WP_003873387.1 | -
succinyl-diaminopimelate desuccinylase | H2O + N-Succinyl-LL-2,6-diaminoheptanedioate -> LL-2,6-Diaminoheptanedioate + Succinate | cytoplasm | 3.5.1.18 | 262316.17.2735.peg | -
rxn01421 | 2-oxoadipate(2-) + NAD+ + Ammonium <-> 2-aminomuconate(2-) + H2O + H+ + NADH | cytoplasm | - | WP_003875482.1 | -

Subsystem: Lysine metabolism